Fatty acid activation (endoplasmic reticular) in Homo sapiens
Subsystem of blankName (saracardoso/Metabolic_Models), a genome-scale metabolic model of Homo sapiens. It holds 55 reactions and 11 genes.

- AMP + lauroyl-CoA + PPi <-> ATP + CoA + lauric acid in the endoplasmic reticulum. MAR02942 (EC 6.2.1.3), encoded by ACSL4 or ACSBG1 or ACSL3 or ACSBG2 or SLC27A2 or ACSL1 or ACSL6 or ACSL5 or MEIKIN.
- AMP + PPi + tridecanoyl-CoA <-> ATP + CoA + tridecylic acid in the endoplasmic reticulum. MAR02943 (EC 6.2.1.3), encoded by ACSL4 or ACSBG1 or ACSL3 or ACSBG2 or SLC27A2 or ACSL1 or ACSL6 or ACSL5 or MEIKIN.
- AMP + myristoyl-CoA + PPi <-> ATP + CoA + myristic acid in the endoplasmic reticulum. MAR02944 (EC 6.2.1.3), encoded by ACSL4 or ACSBG1 or ACSL3 or ACSBG2 or SLC27A2 or ACSL1 or ACSL6 or ACSL5 or MEIKIN.
- 5-tetradecenoyl-CoA + AMP + PPi <-> ATP + CoA + physeteric acid in the endoplasmic reticulum. MAR02945 (EC 6.2.1.3), encoded by ACSL4 or ACSBG1 or ACSL3 or ACSBG2 or SLC27A2 or ACSL1 or ACSL6 or ACSL5 or MEIKIN.
- (9E)-tetradecenoic acid + ATP + CoA <-> (9E)-tetradecenoyl-CoA + AMP + PPi in the endoplasmic reticulum. MAR02946 (EC 6.2.1.3), encoded by ACSL4 or ACSBG1 or ACSL3 or ACSBG2 or SLC27A2 or ACSL1 or ACSL6 or ACSL5 or MEIKIN.
- (7Z)-tetradecenoic acid + ATP + CoA <-> (7Z)-tetradecenoyl-CoA + AMP + PPi in the endoplasmic reticulum. MAR02947 (EC 6.2.1.3), encoded by ACSL4 or ACSBG1 or ACSL3 or ACSBG2 or SLC27A2 or ACSL1 or ACSL6 or ACSL5 or MEIKIN.
- AMP + pentadecanoyl-CoA + PPi <-> ATP + CoA + pentadecylic acid in the endoplasmic reticulum. MAR02948 (EC 6.2.1.3), encoded by ACSL4 or ACSBG1 or ACSL3 or ACSBG2 or SLC27A2 or ACSL1 or ACSL6 or ACSL5 or MEIKIN.
- AMP + palmitoyl-CoA + PPi -> ATP + CoA + palmitate in the endoplasmic reticulum. MAR02949 (EC 6.2.1.3), encoded by ACSL4 or ACSBG1 or ACSL3 or ACSBG2 or SLC27A2 or ACSL1 or ACSL6 or ACSL5 or MEIKIN. PMID 8584017, 10548543, 17379924, 17681178, 10548543. Closed in the default model.
- 7-hexadecenoyl-CoA + AMP + PPi <-> 7-palmitoleic acid + ATP + CoA in the endoplasmic reticulum. MAR02951 (EC 6.2.1.3), encoded by ACSL4 or ACSBG1 or ACSL3 or ACSBG2 or SLC27A2 or ACSL1 or ACSL6 or ACSL5 or MEIKIN.
- AMP + palmitoleoyl-CoA + PPi -> ATP + CoA + palmitolate in the endoplasmic reticulum. MAR02952 (EC 6.2.1.3), encoded by ACSL4 or ACSBG1 or ACSL3 or ACSBG2 or SLC27A2 or ACSL1 or ACSL6 or ACSL5 or MEIKIN. PMID 8584017, 9784915, 10479480. Closed in the default model.
- AMP + heptadecanoyl-CoA + PPi <-> ATP + CoA + margaric acid in the endoplasmic reticulum. MAR02954 (EC 6.2.1.3), encoded by ACSL4 or ACSBG1 or ACSL3 or ACSBG2 or SLC27A2 or ACSL1 or ACSL6 or ACSL5 or MEIKIN.
- (10Z)-heptadecenoic acid + ATP + CoA <-> (10Z)-heptadecenoyl-CoA + AMP + PPi in the endoplasmic reticulum. MAR02955 (EC 6.2.1.3), encoded by ACSL4 or ACSBG1 or ACSL3 or ACSBG2 or SLC27A2 or ACSL1 or ACSL6 or ACSL5 or MEIKIN.
- 9-heptadecenoyl-CoA + AMP + PPi <-> 9-heptadecylenic acid + ATP + CoA in the endoplasmic reticulum. MAR02956 (EC 6.2.1.3), encoded by ACSL4 or ACSBG1 or ACSL3 or ACSBG2 or SLC27A2 or ACSL1 or ACSL6 or ACSL5 or MEIKIN.
- AMP + PPi + stearoyl-CoA <-> ATP + CoA + stearate in the endoplasmic reticulum. MAR02957 (EC 6.2.1.3), encoded by ACSL4 or ACSBG1 or ACOT2 or ACSL3 or ACSBG2 or SLC27A2 or ACSL1 or ACSL6 or ACOT4 or ACSL5 or MEIKIN. PMID 8584017.
- ATP + CoA + oleate -> AMP + oleoyl-CoA + PPi in the endoplasmic reticulum. MAR02959 (EC 6.2.1.3), encoded by ACSL4 or ACSBG1 or ACSL3 or ACSBG2 or SLC27A2 or ACSL1 or ACSL6 or ACSL5 or MEIKIN. PMID 8584017. Closed in the default model.
- (9E)-octadecenoyl-CoA + AMP + PPi <-> ATP + CoA + elaidate in the endoplasmic reticulum. MAR02961 (EC 6.2.1.3), encoded by ACSL4 or ACSBG1 or ACSL3 or ACSBG2 or SLC27A2 or ACSL1 or ACSL6 or ACSL5 or MEIKIN.
- (13Z)-octadecenoic acid + ATP + CoA <-> (13Z)-octadecenoyl-CoA + AMP + PPi in the endoplasmic reticulum. MAR02962 (EC 6.2.1.3), encoded by ACSL4 or ACSBG1 or ACSL3 or ACSBG2 or SLC27A2 or ACSL1 or ACSL6 or ACSL5 or MEIKIN.
- AMP + cis-vaccenoyl-CoA + PPi <-> ATP + cis-vaccenic acid + CoA in the endoplasmic reticulum. MAR02963 (EC 6.2.1.3), encoded by ACSL4 or ACSBG1 or ACSL3 or ACSBG2 or SLC27A2 or ACSL1 or ACSL6 or ACSL5 or MEIKIN.
- (6Z,9Z)-octadecadienoic acid + ATP + CoA <-> (6Z,9Z)-octadecadienoyl-CoA + AMP + PPi in the endoplasmic reticulum. MAR02964 (EC 6.2.1.3), encoded by ACSL4 or ACSBG1 or ACSL3 or ACSBG2 or SLC27A2 or ACSL1 or ACSL6 or ACSL5 or MEIKIN.
- AMP + nonadecanoyl-CoA + PPi <-> ATP + CoA + nonadecylic acid in the endoplasmic reticulum. MAR02965 (EC 6.2.1.3), encoded by ACSL4 or ACSBG1 or ACSL3 or ACSBG2 or SLC27A2 or ACSL1 or ACSL6 or ACSL5 or MEIKIN.
- AMP + eicosanoyl-CoA + PPi <-> ATP + CoA + eicosanoate in the endoplasmic reticulum. MAR02966 (EC 6.2.1.3), encoded by ACSL4 or ACSBG1 or ACSL3 or ACSBG2 or SLC27A2 or ACSL1 or ACSL6 or ACSL5 or MEIKIN.
- (11Z)-eicosenoyl-CoA + AMP + PPi <-> ATP + cis-gondoic acid + CoA in the endoplasmic reticulum. MAR02967 (EC 6.2.1.3), encoded by ACSL4 or ACSBG1 or ACSL3 or ACSBG2 or SLC27A2 or ACSL1 or ACSL6 or ACSL5 or MEIKIN.
- (13Z)-eicosenoic acid + ATP + CoA <-> (13Z)-eicosenoyl-CoA + AMP + PPi in the endoplasmic reticulum. MAR02968 (EC 6.2.1.3), encoded by ACSL4 or ACSBG1 or ACSL3 or ACSBG2 or SLC27A2 or ACSL1 or ACSL6 or ACSL5 or MEIKIN.
- 9-eicosenoic acid + ATP + CoA <-> 9-eicosenoyl-CoA + AMP + PPi in the endoplasmic reticulum. MAR02969 (EC 6.2.1.3), encoded by ACSL4 or ACSBG1 or ACSL3 or ACSBG2 or SLC27A2 or ACSL1 or ACSL6 or ACSL5 or MEIKIN.
- (8Z,11Z)-eicosadienoyl-CoA + AMP + PPi <-> 8,11-eicosadienoic acid + ATP + CoA in the endoplasmic reticulum. MAR02970 (EC 6.2.1.3), encoded by ACSL4 or ACSBG1 or ACSL3 or ACSBG2 or SLC27A2 or ACSL1 or ACSL6 or ACSL5 or MEIKIN.
- (5Z,8Z,11Z)-eicosatrienoyl-CoA + AMP + PPi <-> ATP + CoA + mead acid in the endoplasmic reticulum. MAR02971 (EC 6.2.1.3), encoded by ACSL4 or ACSBG1 or ACSL3 or ACSBG2 or SLC27A2 or ACSL1 or ACSL6 or ACSL5 or MEIKIN.
- AMP + heneicosanoyl-CoA + PPi <-> ATP + CoA + henicosanoic acid in the endoplasmic reticulum. MAR02972 (EC 6.2.1.3), encoded by ACSL4 or ACSBG1 or ACSL3 or ACSBG2 or SLC27A2 or ACSL1 or ACSL6 or ACSL5 or MEIKIN.
- AMP + docosanoyl-CoA + PPi -> ATP + behenic acid + CoA in the endoplasmic reticulum. MAR02973 (EC 6.2.1.3), encoded by ACSL4 or ACSBG1 or ACSL3 or ACSBG2 or SLC27A2 or ACSL1 or ACSL6 or ACSL5 or MEIKIN. Closed in the default model.
- (13Z)-docosenoyl-CoA + AMP + PPi <-> ATP + cis-erucic acid + CoA in the endoplasmic reticulum. MAR02974 (EC 6.2.1.3), encoded by ACSL4 or ACSBG1 or ACSL3 or ACSBG2 or SLC27A2 or ACSL1 or ACSL6 or ACSL5 or MEIKIN.
- (11Z)-docosenoyl-CoA + AMP + PPi <-> ATP + cis-cetoleic acid + CoA in the endoplasmic reticulum. MAR02975 (EC 6.2.1.3), encoded by ACSL4 or ACSBG1 or ACSL3 or ACSBG2 or SLC27A2 or ACSL1 or ACSL6 or ACSL5 or MEIKIN.
- AMP + PPi + tricosanoyl-CoA <-> ATP + CoA + tricosanoic acid in the endoplasmic reticulum. MAR02976 (EC 6.2.1.3), encoded by ACSL4 or ACSBG1 or ACSL3 or ACSBG2 or SLC27A2 or ACSL1 or ACSL6 or ACSL5 or MEIKIN.
- AMP + PPi + tetracosanoyl-CoA <-> ATP + CoA + lignocerate in the endoplasmic reticulum. MAR02977 (EC 6.2.1.3), encoded by ACSL4 or ACSBG1 or ACSL3 or ACSBG2 or SLC27A2 or ACSL1 or ACSL6 or ACSL5 or MEIKIN.
- (15Z)-tetracosenoyl-CoA + AMP + PPi <-> ATP + CoA + nervonic acid in the endoplasmic reticulum. MAR02978 (EC 6.2.1.3), encoded by ACSL4 or ACSBG1 or ACSL3 or ACSBG2 or SLC27A2 or ACSL1 or ACSL6 or ACSL5 or MEIKIN.
- AMP + hexacosanoyl-CoA + PPi <-> ATP + cerotic acid + CoA in the endoplasmic reticulum. MAR02979 (EC 6.2.1.3), encoded by ACSL4 or ACSBG1 or ACSL3 or ACSBG2 or SLC27A2 or ACSL1 or ACSL6 or ACSL5 or MEIKIN.
- AMP + hexacosenoyl-CoA + PPi <-> ATP + CoA + ximenic acid in the endoplasmic reticulum. MAR02980 (EC 6.2.1.3), encoded by ACSL4 or ACSBG1 or ACSL3 or ACSBG2 or SLC27A2 or ACSL1 or ACSL6 or ACSL5 or MEIKIN.
- AMP + linolenoyl-CoA + PPi <-> ATP + CoA + linolenate in the endoplasmic reticulum. MAR02981 (EC 6.2.1.3), encoded by ACSL4 or ACSBG1 or ACSL3 or ACSBG2 or SLC27A2 or ACSL1 or ACSL6 or ACSL5 or MEIKIN.
- (6Z,9Z,12Z,15Z)-octadecatetraenoyl-CoA + AMP + PPi -> ATP + CoA + stearidonic acid in the endoplasmic reticulum. MAR02982 (EC 6.2.1.3), encoded by ACSL4 or ACSBG1 or ACSL3 or ACSBG2 or SLC27A2 or ACSL1 or ACSL6 or ACSL5 or MEIKIN. Closed in the default model.
- (8Z,11Z,14Z,17Z)-eicosatetraenoyl-CoA + AMP + PPi <-> ATP + CoA + omega-3-arachidonic acid in the endoplasmic reticulum. MAR02983 (EC 6.2.1.3), encoded by ACSL4 or ACSBG1 or ACSL3 or ACSBG2 or SLC27A2 or ACSL1 or ACSL6 or ACSL5 or MEIKIN.
- (5Z,8Z,11Z,14Z,17Z)-eicosapentaenoyl-CoA + AMP + PPi <-> ATP + CoA + EPA in the endoplasmic reticulum. MAR02984 (EC 6.2.1.3), encoded by ACSL4 or ACSBG1 or ACSL3 or ACSBG2 or SLC27A2 or ACSL1 or ACSL6 or ACSL5 or MEIKIN. PMID 10479480, 9784915, 10479480, 9784915.
- (7Z,10Z,13Z,16Z,19Z)-docosapentaenoyl-CoA + AMP + PPi <-> ATP + CoA + DPA in the endoplasmic reticulum. MAR02985 (EC 6.2.1.3), encoded by ACSL4 or ACSBG1 or ACSL3 or ACSBG2 or SLC27A2 or ACSL1 or ACSL6 or ACSL5 or MEIKIN.
- (9Z,12Z,15Z,18Z,21Z)-TPA + ATP + CoA <-> (9Z,12Z,15Z,18Z,21Z)-tetracosapentaenoyl-CoA + AMP + PPi in the endoplasmic reticulum. MAR02986 (EC 6.2.1.3), encoded by ACSL4 or ACSBG1 or ACSL3 or ACSBG2 or SLC27A2 or ACSL1 or ACSL6 or ACSL5 or MEIKIN.
- (6Z,9Z,12Z,15Z,18Z,21Z)-THA + ATP + CoA <-> (6Z,9Z,12Z,15Z,18Z,21Z)-tetracosahexaenoyl-CoA + AMP + PPi in the endoplasmic reticulum. MAR02987 (EC 6.2.1.3), encoded by ACSL4 or ACSBG1 or ACSL3 or ACSBG2 or SLC27A2 or ACSL1 or ACSL6 or ACSL5 or MEIKIN. PMID 9784915, 9784915.
- (4Z,7Z,10Z,13Z,16Z,19Z)-docosahexaenoyl-CoA + AMP + PPi <-> ATP + CoA + DHA in the endoplasmic reticulum. MAR02988 (EC 6.2.1.3), encoded by ACSL4 or ACSBG1 or ACSL3 or ACSBG2 or SLC27A2 or ACSL1 or ACSL6 or ACSL5 or MEIKIN.
- (11Z,14Z,17Z)-eicosatrienoic acid + ATP + CoA <-> (11Z,14Z,17Z)-eicosatrienoyl-CoA + AMP + PPi in the endoplasmic reticulum. MAR02989 (EC 6.2.1.3), encoded by ACSL4 or ACSBG1 or ACSL3 or ACSBG2 or SLC27A2 or ACSL1 or ACSL6 or ACSL5 or MEIKIN.
- 13,16,19-docosatrienoic acid + ATP + CoA <-> 13,16,19-docosatrienoyl-CoA + AMP + PPi in the endoplasmic reticulum. MAR02990 (EC 6.2.1.3), encoded by ACSL4 or ACSBG1 or ACSL3 or ACSBG2 or SLC27A2 or ACSL1 or ACSL6 or ACSL5 or MEIKIN.
- AMP + linoleoyl-CoA + PPi -> ATP + CoA + linoleate in the endoplasmic reticulum. MAR02991 (EC 6.2.1.3), encoded by ACSL4 or ACSBG1 or ACSL3 or ACSBG2 or SLC27A2 or ACSL1 or ACSL6 or ACSL5 or MEIKIN. PMID 8584017. Closed in the default model.
- AMP + gamma-linolenoyl-CoA + PPi <-> ATP + CoA + gamma-linolenate in the endoplasmic reticulum. MAR02992 (EC 6.2.1.3), encoded by ACSL4 or ACSBG1 or ACSL3 or ACSBG2 or SLC27A2 or ACSL1 or ACSL6 or ACSL5 or MEIKIN. PMID 8584017.
- AMP + dihomo-gamma-linolenoyl-CoA + PPi -> ATP + CoA + dihomo-gamma-linolenate in the endoplasmic reticulum. MAR02994 (EC 6.2.1.3), encoded by ACSL4 or ACSBG1 or ACSL3 or ACSBG2 or SLC27A2 or ACSL1 or ACSL6 or ACSL5 or MEIKIN. Closed in the default model.
- AMP + arachidonyl-CoA + PPi -> arachidonate + ATP + CoA in the endoplasmic reticulum. MAR02996 (EC 6.2.1.3), encoded by ACSL4 or ACSBG1 or ACSL3 or ACSBG2 or SLC27A2 or ACSL1 or ACSL6 or ACSL5 or MEIKIN. PMID 8584017, 12525535, 11889465. Closed in the default model.
- (7Z,10Z,13Z,16Z)-docosatetraenoyl-CoA + AMP + PPi <-> adrenic acid + ATP + CoA in the endoplasmic reticulum. MAR02998 (EC 6.2.1.3), encoded by ACSL4 or ACSBG1 or ACSL3 or ACSBG2 or SLC27A2 or ACSL1 or ACSL6 or ACSL5 or MEIKIN.
- (9Z,12Z,15Z,18Z)-TTA + ATP + CoA <-> (9Z,12Z,15Z,18Z)-tetracosatetraenoyl-CoA + AMP + PPi in the endoplasmic reticulum. MAR02999 (EC 6.2.1.3), encoded by ACSL4 or ACSBG1 or ACSL3 or ACSBG2 or SLC27A2 or ACSL1 or ACSL6 or ACSL5 or MEIKIN.
- (6Z,9Z,12Z,15Z,18Z)-TPA + ATP + CoA <-> (6Z,9Z,12Z,15Z,18Z)-tetracosapentaenoyl-CoA + AMP + PPi in the endoplasmic reticulum. MAR03000 (EC 6.2.1.3), encoded by ACSL4 or ACSBG1 or ACSL3 or ACSBG2 or SLC27A2 or ACSL1 or ACSL6 or ACSL5 or MEIKIN. PMID 10479480, 9784915, 10479480, 9784915.
- (4Z,7Z,10Z,13Z,16Z)-DPA + ATP + CoA <-> (4Z,7Z,10Z,13Z,16Z)-docosapentaenoyl-CoA + AMP + PPi in the endoplasmic reticulum. MAR03001 (EC 6.2.1.3), encoded by ACSL4 or ACSBG1 or ACSL3 or ACSBG2 or SLC27A2 or ACSL1 or ACSL6 or ACSL5 or MEIKIN.
- (11Z,14Z)-eicosadienoic acid + ATP + CoA <-> (11Z,14Z)-eicosadienoyl-CoA + AMP + PPi in the endoplasmic reticulum. MAR03002 (EC 6.2.1.3), encoded by ACSL4 or ACSBG1 or ACSL3 or ACSBG2 or SLC27A2 or ACSL1 or ACSL6 or ACSL5 or MEIKIN.
- (13Z,16Z)-docosadienoic acid + ATP + CoA <-> (13Z,16Z)-docosadienoyl-CoA + AMP + PPi in the endoplasmic reticulum. MAR03003 (EC 6.2.1.3), encoded by ACSL4 or ACSBG1 or ACSL3 or ACSBG2 or SLC27A2 or ACSL1 or ACSL6 or ACSL5 or MEIKIN.

Genes: ACSL4, ACSBG1, ACSL3, ACSBG2, SLC27A2, ACSL1, ACSL6, ACSL5, MEIKIN, ACOT2, ACOT4